One subsystem of Gut microbiome atlas model msp_0893, a genome-scale metabolic model of Faecalibacterium prausnitzii 2 (metagenomic species pangenome msp_0893): 3 reactions.
The model file names no subsystems; reactions are grouped by the subsystem or pathway that their identifiers have in BiGG, VMH, KEGG or MetaCyc, so a group may be only a fragment of its pathway.

reaction | equation | compartment | EC | gene rule | PMID
D-Fructose 6-phosphate:D-glyceraldehyde-3-phosphate glycolaldehyde | D-fructose-6-phosphate + Glyceraldehyde3-phosphate <-> D-Xylulose5-phosphate + D-Erythrose4-phosphate | cytosol | 2.2.1.1 | - | -
Sedoheptulose 1,7-bisphosphate D-glyceraldehyde-3-phosphate-lyase | Sedoheptulose 1,7-bisphosphate <-> Glycerone-phosphate + D-Erythrose4-phosphate | cytosol | 4.1.2.13 | - | -
ATP:D-ribulose-5-phosphate 1-phosphotransferase | ATP + D-Ribulose5-phosphate -> ADP + D-Ribulose 1,5-bisphosphate | cytosol | 2.7.1.19 | - | -

Subsystem: Carbon fixation in photosynthetic organisms